Lactobacillus acetotolerans strain UBA4886 (Tjmoutinho/Lactobacillus): Fructose and mannose metabolism
Organism: Lactobacillus acetotolerans
6 reactions and 6 genes.
The model file names no subsystems; reactions are grouped by the subsystem or pathway that their identifiers have in BiGG, VMH, KEGG or MetaCyc, so a group may be only a fragment of its pathway.

- ATP + L-Fucose ⇌ ADP + H+ + L-Fucose 1-phosphate in the cytosol. ATP:6-deoxy-L-galactose 1-phosphotransferase (EC 2.7.1.52), encoded by 1600_._16_._peg_._505.
- ATP + D-Fructose ⇌ ADP + H+ + D-fructose-1-phosphate in the cytosol. ATP:D-fructose 1-phosphotransferase (EC 2.7.1.3), encoded by 1600_._16_._peg_._1372.
- ATP + D-fructose-1-phosphate ⇌ ADP + H+ + D-fructose-1,6-bisphosphate in the cytosol. ATP:D-fructose-1-phosphate 6-phosphotransferase (EC 2.7.1.56), encoded by 1600_._16_._peg_._505.
- D-fructose-1-phosphate ⇌ Glycerone-phosphate + D-Glyceraldehyde in the cytosol. D-Fructose 1-phosphate D-glyceraldehyde-3-phosphate-lyase (EC 4.1.2.13), encoded by 1600_._16_._peg_._1337.
- L-Rhamnulose 1-phosphate ⇌ Glycerone-phosphate + L-Lactaldehyde in the cytosol. L-Rhamnulose-1-phosphate lactaldehyde-lyase (EC 4.1.2.19), encoded by 1600_._16_._peg_._570.
- ATP + D-Glyceraldehyde ⇌ ADP + H+ + Glyceraldehyde3-phosphate in the cytosol. ATP:D-glyceraldehyde 3-phosphotransferase (EC 2.7.1.28), encoded by 1600_._16_._peg_._1138 or 1600_._16_._peg_._364.

Genes: 1600_._16_._peg_._1138, 1600_._16_._peg_._364, 1600_._16_._peg_._505, 1600_._16_._peg_._1372, 1600_._16_._peg_._1337, 1600_._16_._peg_._570